# Nicotinate and nicotinamide metabolism - Bacillus thuringiensis YWC2-8
KEGG pathway bthy00760
Organism: Bacillus thuringiensis YWC2-8 (Prokaryotes > Bacteria > Bacilli > Bacillus)
Derived from the reference map by orthology, which does not show that the pathway is active here.
Only part of this genome's gene assignments is listed here.
Class: Metabolism > Metabolism of cofactors and vitamins

Reactions
* Deamino-NAD+ => NAD+. ATP + Deamino-NAD+ + Ammonia <=> AMP + Diphosphate + NAD+ (R00189, EC 6.3.1.5). Catalysed by NAD+ synthase: AQ980_20180.
* Succinate semialdehyde => Succinate. Succinate semialdehyde + NAD+ + H2O <=> Succinate + NADH + H+ (R00713, EC 1.2.1.16). Catalysed by succinate-semialdehyde dehydrogenase / glutarate-semialdehyde dehydrogenase: gabD (AQ980_29160).
* Succinate semialdehyde => Succinate. Succinate semialdehyde + NADP+ + H2O <=> Succinate + NADPH + H+ (R00714, EC 1.2.1.16, 1.2.1.79). Catalysed by succinate-semialdehyde dehydrogenase / glutarate-semialdehyde dehydrogenase: gabD.
* Nicotinate D-ribonucleotide => Nicotinate D-ribonucleoside. Nicotinate D-ribonucleotide + H2O <=> Nicotinate D-ribonucleoside + Orthophosphate (R03346, EC 3.1.3.5). Catalysed by 5'-nucleotidase: AQ980_11445.
* Nicotinate D-ribonucleoside <=> Nicotinate. Nicotinate D-ribonucleoside + Orthophosphate <=> Nicotinate + alpha-D-Ribose 1-phosphate + H+ (R02295, EC 2.4.2.1). Catalysed by purine-nucleoside phosphorylase: AQ980_22490.
* NAD+ => NADP+. ATP + NAD+ <=> ADP + NADP+ (R00104, EC 2.7.1.23). Catalysed by NAD+ kinase: ppnK (AQ980_06665), ppnK (AQ980_23810).
* Nicotinamide D-ribonucleotide => Nicotinamide-beta-riboside. Nicotinamide D-ribonucleotide + H2O <=> Nicotinamide-beta-riboside + Orthophosphate (R02323, EC 3.1.3.5). Catalysed by 5'-nucleotidase: AQ980_11445.
* Nicotinamide-beta-riboside <=> Nicotinamide. Nicotinamide-beta-riboside + Orthophosphate <=> Nicotinamide + alpha-D-Ribose 1-phosphate (R02294, EC 2.4.2.1). Catalysed by purine-nucleoside phosphorylase: AQ980_22490.
